Cardiolipin Biosynthesis CL(12:0/15:0/15:1(11Z)/24:1(11Z)) (PW006832)

Organism: Saccharomyces cerevisiae S288C
Source: YMDB

Proteins
Probable 1-acyl-sn-glycerol-3-phosphate acyltransferase (SLC1, YDL052C, P33333); Glycerol-3-phosphate O-acyltransferase 1 (GPT1, YBL011W, P32784); Glycerol-3-phosphate O-acyltransferase 2 (GPT2, YKR067W, P36148); Lysophospholipid acyltransferase (ALE1, YOR175C, Q08548); CDP-diacylglycerol--glycerol-3-phosphate 3-phosphatidyltransferase (PGS1, YCL004W, P25578); Phosphatidate cytidylyltransferase (CDS1, YBR029C, P38221); Cardiolipin synthase (CRD1, YDL142C, Q07560); Lipase 5 (TGL5, YOR081C, Q12043); Lipase 4 (TGL4, YKR089C, P36165); Phosphatidylglycerophosphatase GEP4, mitochondrial (GEP4, YHR100C, P38812); Taz1p (N1NWI7); Cld1p (N1P9W4); Mitochondrial distribution and morphology protein 35 (MDM35, YKL053C-A, O60200); Mitochondrial distribution and morphology protein 10 (MDM10, YAL010C, P18409); Maintenance of mitochondrial morphology protein 1 (MMM1, YLL006W, P41800); Mitochondrial distribution and morphology protein 34 (MDM34, YGL219C, P53083); Phosphatidate cytidylyltransferase, mitochondrial (TAM41, YGR046W, P53230); Protein UPS1, mitochondrial (UPS1, YLR193C, Q05776); Lysophosphatidic acid:oleoyl-CoA acyltransferase 1 (LOA1, YPR139C, Q06508); Mitochondrial distribution and morphology protein 12 (MDM12, YOL009C, Q92328)

Metabolites
Coenzyme A; Glycerol 3-phosphate; Pyrophosphate; LPA(16:0/0:0); Cytidine triphosphate; Palmityl-CoA; Dihydroxyacetone phosphate; Cytidine monophosphate; NADPH; NADP; hexadec-2-enoyl-CoA; palmitoyl-CoA; hydron; water; phosphate; PA(16:0/16:1(9Z)); CL(12:0/15:0/15:1(11Z)/24:1(11Z)); 1-MLCL(0:0/16:0/16:0/16:0); 2-MLCL(16:0/16:0/16:0/0:0); CDP-DG(12:0/15:0); CDP-DG(15:1(11Z)/24:1(11Z)); PA(12:0/15:0); PGP(16:0/16:0); PG(16:0/16:0); Glycerone phosphate

Reactions of these enzymes among the pathway's metabolites
1. PA(12:0/15:0) + Hydrogen Ion + Cytidine triphosphate => Pyrophosphate + CDP-DG(12:0/15:0); enzyme: Phosphatidate cytidylyltransferase (CDS1), Phosphatidate cytidylyltransferase, mitochondrial (TAM41)
2. CDP-DG(12:0/15:0) + Glycerol 3-phosphate => PGP(16:0/16:0) + Hydrogen Ion + Cytidine monophosphate; enzyme: CDP-diacylglycerol--glycerol-3-phosphate 3-phosphatidyltransferase (PGS1)
3. PGP(16:0/16:0) + water => phosphate + PG(16:0/16:0); enzyme: Phosphatidylglycerophosphatase GEP4, mitochondrial (GEP4)
4. PG(16:0/16:0) + CDP-DG(15:1(11Z)/24:1(11Z)) => Cytidine monophosphate + Hydrogen Ion + CL(12:0/15:0/15:1(11Z)/24:1(11Z)); enzyme: Cardiolipin synthase (CRD1)
5. CL(12:0/15:0/15:1(11Z)/24:1(11Z)) => 1-MLCL(0:0/16:0/16:0/16:0); enzyme: Cld1p (N1P9W4)
6. 2-MLCL(16:0/16:0/16:0/0:0) => CL(12:0/15:0/15:1(11Z)/24:1(11Z)); enzyme: Taz1p (N1NWI7)